glycolysisIV(plantcytosol) in an organism or community that the file does not name
Subsystem of PlantCoreMetabolism v1.3.0 (cropsinsilico/ODE_FBA_Photosynthesis2021), a genome-scale metabolic model of an organism or community that the file does not name. It holds 18 reactions and 55 genes.

- 3-Phosphoglycerate ⇌ 2-PG in the plastid. 3PGAREARR-RXN:Phosphoglycerate mutase (EC 5.4.2.1), no gene assigned.
- 2-PG ⇌ PHOSPHO-ENOL-PYRUVATE + H2O in the plastid. 2PGADEHYDRAT-RXN:Phosphopyruvate hydratase (EC 4.2.1.11), encoded by Glyma.06G208200.
- 0.9 H+ + 0.8 ADP + 0.2 aADP + PHOSPHO-ENOL-PYRUVATE → 0.9 ATP + Pyruvate + 0.1 aATP in the plastid. PEPDEPHOS-RXN:Pyruvate kinase (EC 2.7.1.40), encoded by Glyma.20G136200 or Glyma.20G211200 or Glyma.08G226500 or Glyma.11G041900 or Glyma.10G141600 or Glyma.12G072800 or Glyma.02G071100 or Glyma.10G178900 or Glyma.10G227800 or Glyma.01G200200 or Glyma.10G255100 or Glyma.02G165300.
- 0.9 ATP + 0.1 H+ + 0.1 aATP + 3-Phosphoglycerate ⇌ 1,3-Bisphospho-D-glycerate + 0.8 ADP + 0.2 aADP in the plastid. PHOSGLYPHOS-RXN:Phosphoglycerate kinase (EC 2.7.2.3), no gene assigned.
- Pi + NAD + Glyceraldehyde3-phosphate ⇌ H+ + 1,3-Bisphospho-D-glycerate + NADH in the plastid. GAPOXNPHOSPHN-RXN:Glyceraldehyde 3-phosphate dehydrogenase (phosphorylating) (EC 1.2.1.12), encoded by Glyma.04G015900 or Glyma.03G092700 or Glyma.16G150200 or Glyma.09G099700.
- 0.9 ATP + 0.1 aATP + FRUCTOSE-6P → 0.9 H+ + 0.8 ADP + FRUCTOSE-16-DIPHOSPHATE + 0.2 aADP in the plastid. 6PFRUCTPHOS-RXN:NIL (EC 2.7.1.11), encoded by Glyma.11G108900 or Glyma.08G280700 or Glyma.10G194300 or Glyma.01G024800 or Glyma.20G195700 or Glyma.02G040300 or Glyma.12G016500.
- FRUCTOSE-16-DIPHOSPHATE ⇌ DIHYDROXY-ACETONE-PHOSPHATE + Glyceraldehyde3-phosphate in the plastid. F16ALDOLASE-RXN:Fructose-bisphosphate aldolase (EC 4.1.2.13), encoded by Glyma.11G111100 or Glyma.04G008300 or Glyma.12G153000 or Glyma.12G037400.
- Glyceraldehyde3-phosphate ⇌ DIHYDROXY-ACETONE-PHOSPHATE in the plastid. TRIOSEPISOMERIZATION-RXN:Triosephosphate isomerase (EC 5.3.1.1), encoded by Glyma.13G146200 or Glyma.03G185800 or Glyma.10G059500 or Glyma.19G186000.
- 0.65 PPi + 0.35 aPPI + FRUCTOSE-6P ⇌ 0.7 Pi + 1.05 H+ + FRUCTOSE-16-DIPHOSPHATE + 0.3 aPi in the cytoplasm. 2.7.1.90-RXN:Diphosphate--fructose-6-phosphate 1-phosphotransferase, encoded by Glyma.18G135100 or Glyma.02G170100 or Glyma.02G169400 or Glyma.10G128200 or Glyma.12G132900.
- FRUCTOSE-16-DIPHOSPHATE ⇌ DIHYDROXY-ACETONE-PHOSPHATE + Glyceraldehyde3-phosphate in the cytoplasm. F16ALDOLASE-RXN:Fructose-bisphosphate aldolase (EC 4.1.2.13), encoded by Glyma.07G103000.
- Glyceraldehyde3-phosphate ⇌ DIHYDROXY-ACETONE-PHOSPHATE in the cytoplasm. TRIOSEPISOMERIZATION-RXN:Triosephosphate isomerase (EC 5.3.1.1), no gene assigned.
- 0.7 Pi + Glyceraldehyde3-phosphate + NAD + 0.3 aPi ⇌ NADH + 1,3-Bisphospho-D-glycerate + 1.3 H+ in the cytoplasm. GAPOXNPHOSPHN-RXN:Glyceraldehyde 3-phosphate dehydrogenase (phosphorylating) (EC 1.2.1.12), encoded by Glyma.16G150200.
- 0.35 aATP + 0.15 H+ + 0.65 ATP + 3-Phosphoglycerate ⇌ 0.5 aADP + 0.5 ADP + 1,3-Bisphospho-D-glycerate in the cytoplasm. PHOSGLYPHOS-RXN:Phosphoglycerate kinase (EC 2.7.2.3), encoded by Glyma.13G045400 or Glyma.19G049700.
- 0.5 aADP + PHOSPHO-ENOL-PYRUVATE + 0.5 ADP + 0.85 H+ → Pyruvate + 0.35 aATP + 0.65 ATP in the cytoplasm. PEPDEPHOS-RXN:Pyruvate kinase (EC 2.7.1.40), encoded by Glyma.16G152300 or Glyma.08G226500 or Glyma.11G041900 or Glyma.10G141600 or Glyma.12G072800 or Glyma.02G071100 or Glyma.05G098000 or Glyma.13G061000.
- 0.35 aATP + 0.65 ATP + FRUCTOSE-6P → 0.5 aADP + FRUCTOSE-16-DIPHOSPHATE + 0.5 ADP + 0.85 H+ in the cytoplasm. 6PFRUCTPHOS-RXN:NIL (EC 2.7.1.11), encoded by Glyma.08G031700 or Glyma.04G030600 or Glyma.09G161200 or Glyma.08G199800 or Glyma.14G073100 or Glyma.02G040300 or Glyma.07G014300.
- H2O + Glyceraldehyde3-phosphate + NADP → NADPH + 2 H+ + 3-Phosphoglycerate in the cytoplasm. 1.2.1.9-RXN:Glyceraldehyde-3-phosphate dehydrogenase (NADP+), encoded by Glyma.17G218200.
- 3-Phosphoglycerate ⇌ 2-PG in the cytoplasm. 3PGAREARR-RXN:Phosphoglycerate mutase (EC 5.4.2.1), encoded by Glyma.18G279400.
- 2-PG ⇌ PHOSPHO-ENOL-PYRUVATE + H2O in the cytoplasm. 2PGADEHYDRAT-RXN:Phosphopyruvate hydratase (EC 4.2.1.11), encoded by Glyma.04G157000 or Glyma.15G207600 or Glyma.19G068500 or Glyma.04G173400.

Genes: Glyma.11G111100, Glyma.04G008300, Glyma.12G153000, Glyma.12G037400, Glyma.07G103000, Glyma.13G146200, Glyma.03G185800, Glyma.10G059500, Glyma.19G186000, Glyma.16G152300, Glyma.08G226500, Glyma.11G041900, Glyma.10G141600, Glyma.12G072800, Glyma.02G071100, Glyma.05G098000, Glyma.13G061000, Glyma.20G136200, Glyma.20G211200, Glyma.10G178900, Glyma.10G227800, Glyma.01G200200, Glyma.10G255100, Glyma.02G165300, Glyma.18G279400, Glyma.16G150200, Glyma.04G015900, Glyma.03G092700, Glyma.09G099700, Glyma.17G218200, Glyma.06G208200, Glyma.04G157000, Glyma.15G207600, Glyma.19G068500, Glyma.04G173400, Glyma.18G135100, Glyma.02G170100, Glyma.02G169400, Glyma.10G128200, Glyma.12G132900, Glyma.08G031700, Glyma.04G030600, Glyma.09G161200, Glyma.08G199800, Glyma.14G073100, Glyma.02G040300, Glyma.07G014300, Glyma.13G045400, Glyma.19G049700, Glyma.11G108900, Glyma.08G280700, Glyma.10G194300, Glyma.01G024800, Glyma.20G195700, Glyma.12G016500